Bacteroides ovatus ATCC 8483 (Tharos-ux/miscoto_tp): Nucleotide salvage pathway
Organism: Bacteroides ovatus ATCC 8483
4 reactions and 3 genes.

1. adenine phosphoribosyltransferase (ADPT), EC 2.4.2.7
   Adenine + 5-Phospho-alpha-D-ribose 1-diphosphate -> Diphosphate + AMP  (cytosol)
   Genes: 0000000.0.peg.989

2. guanine phosphoribosyltransferase (GUAPRT), EC 2.4.2.8
   5-Phospho-alpha-D-ribose 1-diphosphate + Guanine -> Diphosphate + GMP  (cytosol)
   Genes: 0000000.0.peg.4442

3. hypoxanthine phosphoribosyltransferase (Hypoxanthine) (HXPRT), EC 2.4.2.8
   5-Phospho-alpha-D-ribose 1-diphosphate + Hypoxanthine -> Diphosphate + IMP  (cytosol)
   Genes: 0000000.0.peg.4442

4. uracil phosphoribosyltransferase (UPPRT), EC 2.4.2.9
   5-Phospho-alpha-D-ribose 1-diphosphate + uracil -> Diphosphate + UMP  (cytosol)
   Genes: 0000000.0.peg.732

Genes: 0000000.0.peg.989, 0000000.0.peg.4442, 0000000.0.peg.732